AGORA2 Lachnoclostridium nov ERR1022405: CoA synthesis
Organism: Lachnoclostridium nov ERR1022405
10 reactions and 6 genes.
Reactions are grouped by the subsystem they have in other AGORA2 strains.

- apoprotein + CoA -> acyl carrier protein + H+ + adenosine 3,5-bismonophosphate(4-) in the cytoplasm. acyl-carrier protein synthase (EC 2.7.8.7), no gene assigned.
- 3-methyl-2-oxobutanoate + H2O + 5,10-Methylenetetrahydrofolate -> 2-Dehydropantoate + 5,6,7,8-Tetrahydrofolate in the cytoplasm. 3-methyl-2-oxobutanoate hydroxymethyltransferase (EC 2.1.2.11), no gene assigned.
- 2-Dehydropantoate + H+ + NADPH <-> NADP+ + (R)-Pantoate in the cytoplasm. 2 dehydropantoate 2 reductase (EC 1.1.1.169), encoded by ERR1022405.contigs.RAST.CDS.1245.
- beta-alanine + ATP + (R)-Pantoate -> AMP + H+ + (R)-Pantothenate + Diphosphate in the cytoplasm. pantothenate synthase (EC 6.3.2.1), encoded by ERR1022405.contigs.RAST.CDS.2795.
- ATP + (R)-Pantothenate -> D-4-Phosphopantothenate + ADP + H+ in the cytoplasm. Pantothenate Kinase (EC 2.7.1.33), encoded by ERR1022405.contigs.RAST.CDS.2792.
- D-4-Phosphopantothenate + ATP + L-cysteine -> N-((R)-4-Phosphopantothenoyl)-L-cysteine + AMP + H+ + Diphosphate in the cytoplasm. Phosphopantothenate-Cysteine Ligase (EC 6.3.2.-, 6.3.2.5), encoded by ERR1022405.contigs.RAST.CDS.2790.
- N-((R)-4-Phosphopantothenoyl)-L-cysteine + H+ -> CO2 + Pantetheine 4-phosphate in the cytoplasm. Phosphopantothenoylcysteine Decarboxylase (EC 4.1.1.36), encoded by ERR1022405.contigs.RAST.CDS.2790 and ERR1022405.contigs.RAST.CDS.2790.
- ATP + H+ + Pantetheine 4-phosphate -> Dephospho-CoA + Diphosphate in the cytoplasm. Phosphopantetheine Adenylyltransferase (Ec 2.7.7.3), encoded by ERR1022405.contigs.RAST.CDS.751.
- ATP + Dephospho-CoA -> ADP + CoA + H+ in the cytoplasm. Dephospho Coenzyme A Kinase (EC 2.7.1.24), encoded by ERR1022405.contigs.RAST.CDS.3113.
- D-4-Phosphopantothenate + CTP + L-cysteine -> N-((R)-4-Phosphopantothenoyl)-L-cysteine + CMP + H+ + Diphosphate in the cytoplasm. (R)-4-Phosphopantothenate:L-Cysteine Ligase Ec:6.3.2.5, encoded by ERR1022405.contigs.RAST.CDS.2790.

Genes: ERR1022405.contigs.RAST.CDS.3113, ERR1022405.contigs.RAST.CDS.1245, ERR1022405.contigs.RAST.CDS.2795, ERR1022405.contigs.RAST.CDS.2792, ERR1022405.contigs.RAST.CDS.2790, ERR1022405.contigs.RAST.CDS.751